One subsystem of AGORA2 Cutibacterium acnes HL110PA1, a genome-scale metabolic model of Cutibacterium acnes HL110PA1, version 2.01: 171 reactions and 2 genes.

1. 1-hydroxy S-ibuprofen beta-glucuronidase
   1-hydroxy S-ibuprofen-glucuronide + H2O => 1-hydroxy S-ibuprofen + D-glucuronate + H+  (cytosol)
   Genes: 765077.3.1477_56.peg

2. 1-OH-midazolam-glucuronide beta-glucuronidase
   1-OH-midazolam-glucuronide + H2O => 1-OH-midazolam + D-glucuronate  (cytosol)
   Genes: 765077.3.1477_56.peg

3. 2-hydroxy-atorvastatin-acyl-glucuronide beta-glucuronidase
   2-hydroxy-atorvastatin-acyl-glucuronide + H2O => 2-hydroxy-atorvastatin-acid / ortho-hydroxy-atorvastatin acid + D-glucuronate + H+  (cytosol)
   Genes: 765077.3.1477_56.peg

4. 2-hydroxy-atorvastatin-lactone-glucuronide beta-glucuronidase
   2-hydroxy-atorvastatin-lactone-glucuronide + H2O => 2-hydroxy-atorvastatin-lactone / ortho-hydroxy-atorvastatin lactone + D-glucuronate  (cytosol)
   Genes: 765077.3.1477_56.peg

5. 2-hydroxy-S-ibuprofen beta-glucuronidase
   2-hydroxy S-ibuprofen-glucuronide + H2O => 2-hydroxy-S-ibuprofen + D-glucuronate + H+  (cytosol)
   Genes: 765077.3.1477_56.peg

6. 2-Hydroxy Carbamazepine Glucuronide beta-glucuronidase
   2-Hydroxy Carbamazepine Glucuronide + H2O => 2-Hydroxycarbamazepine + D-glucuronate  (cytosol)
   Genes: 765077.3.1477_56.peg

7. 2-Hydroxymetronidazole Glucuronide beta-glucuronidase
   2-Hydroxymetronidazole Glucuronide + H2O => 2-Hydroxymetronidazole + D-glucuronate  (cytosol)
   Genes: 765077.3.1477_56.peg

8. 3-hydroxy S-ibuprofen beta-glucuronidase
   3-hydroxy S-ibuprofen-glucuronide + H2O => 3-hydroxy S-ibuprofen + D-glucuronate + H+  (cytosol)
   Genes: 765077.3.1477_56.peg

9. 3-Hydroxy Carbamazepine Glucuronide beta-glucuronidase
   3-Hydroxy Carbamazepine Glucuronide + H2O => 3-Hydroxycarbamazepine + D-glucuronate  (cytosol)
   Genes: 765077.3.1477_56.peg

10. 3-Hydroxydesloratadine Glucuronide beta-glucuronidase
   3-Hydroxydesloratadine Glucuronide + H2O => 3-Hydroxydesloratadine + D-glucuronate  (cytosol)
   Genes: 765077.3.1477_56.peg

11. 3-Hydroxy N-Desethylamiodarone Glucuronide (3-Hydroxy_MDEA_Glc) (M15) beta-glucuronidase
   3-Hydroxy N-Desethylamiodarone Glucuronide (3-Hydroxy_MDEA_Glc) (M15) + H2O => 3-Hydroxy N-Desethylamiodarone (3-Hydroxy_MDEA) (M8) + D-glucuronate  (cytosol)
   Genes: 765077.3.1477_56.peg

12. 3-Hydroxymorphinan O-Glucuronide beta-glucuronidase
   3-Hydroxymorphinan O-Glucuronide + H2O => 3-Hydroxymorphinan + D-glucuronate  (cytosol)
   Genes: 765077.3.1477_56.peg

13. 4-Dehydroxytempol 1-O-Glucuronide beta-glucuronidase
   4-Dehydroxytempol 1-O-Glucuronide + H2O => 4-Dehydroxytempol + D-glucuronate + H+  (cytosol)
   Genes: 765077.3.1477_56.peg

14. 4-OH-midazolam-glucuronide beta-glucuronidase
   4-OH-midazolam-glucuronide + H2O => 4-OH-midazolam + D-glucuronate  (cytosol)
   Genes: 765077.3.1477_56.peg

15. 4-Hydroxydiclofenac Glucuronide beta-glucuronidase
   4-Hydroxydiclofenac Glucuronide + H2O => 4-Hydroxydiclofenac + D-glucuronate + H+  (cytosol)
   Genes: 765077.3.1477_56.peg

16. 4-Hydroxybenzyl Ketoprofen Glucuronide beta-glucuronidase
   4-Hydroxybenzyl Ketoprofen Glucuronide + H2O => 4-Hydroxybenzyl Ketoprofen + D-glucuronate + H+  (cytosol)
   Genes: 765077.3.1477_56.peg

17. 4-Hydroxy Levamisole Glucuronide beta-glucuronidase
   4-Hydroxy Levamisole Glucuronide + H2O => 4-Hydroxy Levamisole (M1) + D-glucuronate  (cytosol)
   Genes: 765077.3.1477_56.peg

18. 4-Hydroxymethamphetamine Glucuronide beta-glucuronidase
   4-Hydroxymethamphetamine Glucuronide + H2O => 4-Hydroxymethamphetamine + D-glucuronate + H+  (cytosol)
   Genes: 765077.3.1477_56.peg

19. 4-Hydroxypropranolol Glucuronide beta-glucuronidase
   4-Hydroxypropranolol Glucuronide + H2O => 4-Hydroxypropanolol + D-glucuronate  (cytosol)
   Genes: 765077.3.1477_56.peg

20. 4-Hydroxy Triazolam Glucuronide beta-glucuronidase
   4-Hydroxy Triazolam Glucuronide + H2O => 4-Hydroxytriazolam + D-glucuronate  (cytosol)
   Genes: 765077.3.1477_56.peg

21. 4-Hydroxyvoriconazole Glucuronide beta-glucuronidase
   4-Hydroxyvoriconazole Glucuronide + H2O => 4-Hydroxyvoriconazole + D-glucuronate + H+  (cytosol)
   Genes: 765077.3.1477_56.peg

22. 5-hydroxy-fluvastatin-glucuronide beta-glucuronidase
   5-hydroxy-fluvastatin-glucuronide + H2O => 5-hydroxy-fluvastatin + D-glucuronate  (cytosol)
   Genes: 765077.3.1477_56.peg

23. 5-Hydroxy-Sulfapyridine-O-Glucuronide beta-glucuronidase
   5-Hydroxy-Sulfapyridine-O-Glucuronide + H2O => 5-Hydroxy-Sulfapyridine + D-glucuronate + H+  (cytosol)
   Genes: 765077.3.1477_56.peg

24. 6-beta-OH-gliclazide-glucuronide beta-glucuronidase
   6-beta-OH-gliclazide-glucuronide + H2O => 6-beta-OH-gliclazide + D-glucuronate  (cytosol)
   Genes: 765077.3.1477_56.peg

25. 6-hydroxy-fluvastatin-glucuronide beta-glucuronidase
   6-hydroxy-fluvastatin-glucuronide + H2O => 6-hydroxy-fluvastatin + D-glucuronate  (cytosol)
   Genes: 765077.3.1477_56.peg

26. 7-beta-OH-gliclazide beta-glucuronidase
   7-beta-OH-gliclazide-glucuronide + H2O => 7-beta-OH-gliclazide + D-glucuronate  (cytosol)
   Genes: 765077.3.1477_56.peg

27. 7-hydroxy-Efavirenz Glucuronide beta-glucuronidase
   7-hydroxy-Efavirenz Glucuronide + H2O => 7-hydroxy-Efavirenz + D-glucuronate + H+  (cytosol)
   Genes: 765077.3.1477_56.peg

28. 8 14-Dihydroxyefavirenz Glucuronide beta-glucuronidase
   8,14-Dihydroxyefavirenz Glucuronide + H2O => 8,14-Dihydroxyefavirenz + D-glucuronate + H+  (cytosol)
   Genes: 765077.3.1477_56.peg

29. 8-hydroxy-Efavirenz Glucuronide beta-glucuronidase
   8-hydroxy-Efavirenz Glucuronide + H2O => 8-hydroxy-Efavirenz + D-glucuronate + H+  (cytosol)
   Genes: 765077.3.1477_56.peg

30. Acetaminophen glucuronide beta-glucuronidase
   Acetaminophen glucuronide + H2O => acetaminophen/ paracetamol + D-glucuronate  (cytosol)
   Genes: 765077.3.1477_56.peg

31. Acetaminophen Glucuronide beta-glucuronidase
   Acetaminophen Glucuronide + H2O => acetaminophen/ paracetamol + D-glucuronate  (cytosol)
   Genes: 765077.3.1477_56.peg

32. Acetyl 4-Aminobenzoylglycine Glucuronide beta-glucuronidase
   Acetyl 4-Aminobenzoylglycine Glucuronide + H2O => Acetyl 4-Aminobenzoylglycine + D-glucuronate  (cytosol)
   Genes: 765077.3.1477_56.peg

33. 4-Hydroxyalprazolam Glucuronide beta-glucuronidase
   4-Hydroxyalprazolam Glucuronide + H2O => 4-Hydroxyalprazolam + D-glucuronate  (cytosol)
   Genes: 765077.3.1477_56.peg

34. Alpha-Hydroxyalprazolam Glucuronide beta-glucuronidase
   Alpha-Hydroxyalprazolam Glucuronide + H2O => Alpha-Hydroxyalprazolam + D-glucuronate  (cytosol)
   Genes: 765077.3.1477_56.peg

35. Desmethylalfentanil Glucuronide (AM14 Glucuronide) beta-glucuronidase
   Desmethylalfentanil Glucuronide (AM14 Glucuronide) + H2O => Desmethylalfentanil (AM14) + D-glucuronate + H+  (cytosol)
   Genes: 765077.3.1477_56.peg

36. AM1c-glucuronide (cyclosporine) beta-glucuronidase
   AM1c-glucuronide (cyclosporine) + H2O => AM1c (cyclosporine) + D-glucuronate  (cytosol)
   Genes: 765077.3.1477_56.peg

37. N-(4-Hydroxyphenyl)Propanamide Glucuronide (AM5 Glucuronide) beta-glucuronidase
   N-(4-Hydroxyphenyl)Propanamide Glucuronide (AM5 Glucuronide) + H2O => N-(4-Hydroxyphenyl)Propanamide (AM5) + D-glucuronate + H+  (cytosol)
   Genes: 765077.3.1477_56.peg

38. Desmethylnoralfentanil Glucuronide (AM6 Glucuronide) beta-glucuronidase
   Desmethylnoralfentanil Glucuronide (AM6 Glucuronide) + H2O => Desmethylnoralfentanil (AM6) + D-glucuronate + H+  (cytosol)
   Genes: 765077.3.1477_56.peg

39. Carboxylamiodarone Glucuronide (M19) beta-glucuronidase
   Carboxylamiodarone Glucuronide (M19) + H2O => Carboxylamiodarone (M12) + D-glucuronate + H+  (cytosol)
   Genes: 765077.3.1477_56.peg

40. Amiodarone Glucuronide (M16) beta-glucuronidase
   Amiodarone Glucuronide (M16) + H2O => Amiodarone + D-glucuronate + H+  (cytosol)
   Genes: 765077.3.1477_56.peg

41. Amantadine M6 Glucuronide beta-glucuronidase
   Amantadine M6 Glucuronide + H2O => Oxidation Product Of M3 M6 + D-glucuronate  (cytosol)
   Genes: 765077.3.1477_56.peg

42. 4-Aminobenzoylglycine Glucuronide beta-glucuronidase
   4-Aminobenzoylglycine Glucuronide + H2O => 4-Aminobenzoylglycine + D-glucuronate  (cytosol)
   Genes: 765077.3.1477_56.peg

43. atorvastatin-acyl-glucuronide / G2 beta-glucuronidase
   atorvastatin-acyl-glucuronide / G2 => atorvastatin-lactone + D-glucuronate  (cytosol)
   Genes: 765077.3.1477_56.peg

44. atorvastatin-ether-glucuronide -G1 beta-glucuronidase
   atorvastatin-ether-glucuronide -G1 + 2 H2O => atorvastatin-acid + 2 D-glucuronate  (cytosol)
   Genes: 765077.3.1477_56.peg

45. atorvastatin-lactone-ether-glucuronide / G3 beta-glucuronidase
   atorvastatin-lactone-ether-glucuronide / G3 + H2O => atorvastatin-lactone + D-glucuronate  (cytosol)
   Genes: 765077.3.1477_56.peg

46. Bis-(P-Hydroxy-Phenyl)-Pyridyl-2-Methane Glucuronide beta-glucuronidase
   Bis-(P-Hydroxy-Phenyl)-Pyridyl-2-Methane Glucuronide + H2O => (Bis-(P-Hydroxyphenyl)-Pyridyl-2-Methane + D-glucuronate + H+  (cytosol)
   Genes: 765077.3.1477_56.peg

47. BILR M10 beta-glucuronidase
   BILR M10 + H2O => BILR 355 + D-glucuronate + H+  (cytosol)
   Genes: 765077.3.1477_56.peg

48. BILR M12 beta-glucuronidase
   BILR M12 + H2O => BILR M7 + D-glucuronate + H+  (cytosol)
   Genes: 765077.3.1477_56.peg

49. BILR M15 beta-glucuronidase
   BILR M15 + H2O => BILR M14 + D-glucuronate + H+  (cytosol)
   Genes: 765077.3.1477_56.peg

50. BILR M16 beta-glucuronidase
   BILR M16 + H2O => BILR 355 + D-glucuronate + H+  (cytosol)
   Genes: 765077.3.1477_56.peg

51. Bosentan Glucuronide beta-glucuronidase
   Bosentan Glucuronide + H2O => Bosentan + D-glucuronate + H+  (cytosol)
   Genes: 765077.3.1477_56.peg

52. Benzoic Acid Glucuronide beta-glucuronidase
   Benzoic Acid Glucuronide + H2O => benzoate + D-glucuronate + H+  (cytosol)
   Genes: 765077.3.1477_56.peg

53. S-carboxy ibuprofen beta-glucuronidase
   S-carboxy ibuprofen glucuronide + H2O => S-carboxy ibuprofen + D-glucuronate + H+  (cytosol)
   Genes: 765077.3.1477_56.peg

54. Carbamazepine Glucuronide beta-glucuronidase
   Carbamazepine Glucuronide + H2O => Carbamazepine + D-glucuronate  (cytosol)
   Genes: 765077.3.1477_56.peg

55. CD6168 Glucuronide beta-glucuronidase
   CD6168 Glucuronide + H2O => CD6168 + D-glucuronate + 2 H+  (cytosol)
   Genes: 765077.3.1477_56.peg

56. Chloramphenicol 3-Glucuronide beta-glucuronidase
   Chloramphenicol 3-Glucuronide + H2O => Chloramphenicol + D-glucuronate  (cytosol)
   Genes: 765077.3.1477_56.peg

57. Carboxycelecoxib Glucuronide beta-glucuronidase
   Carboxycelecoxib Glucuronide + H2O => Carboxycelecoxib + D-glucuronate + H+  (cytosol)
   Genes: 765077.3.1477_56.peg

58. Celecoxib Glucuronide beta-glucuronidase
   Celecoxib Glucuronide + H2O => Celecoxib + D-glucuronate  (cytosol)
   Genes: 765077.3.1477_56.peg

59. Clopidogrel Acyl-Beta-D-Glucuronide beta-glucuronidase
   Clopidogrel Acyl-Beta-D-Glucuronide + H2O => Clopidogrel Carboxylic Acid + D-glucuronate  (cytosol)
   Genes: 765077.3.1477_56.peg

60. cerivastatin-M1-glucuronide beta-glucuronidase
   cerivastatin-M1-glucuronide + H2O => cerivastatin-M1 + D-glucuronate  (cytosol)
   Genes: 765077.3.1477_56.peg

61. cerivastatin-M23-glucuronide beta-glucuronidase
   cerivastatin-M23-glucuronide + H2O => cerivastatin-M23 + D-glucuronate  (cytosol)
   Genes: 765077.3.1477_56.peg

62. Deaminated Amiodarone Glucuronide (M14) beta-glucuronidase
   Deaminated Amiodarone Glucuronide (M14) + H2O => Deaminated Amiodarone (M5) + D-glucuronate  (cytosol)
   Genes: 765077.3.1477_56.peg

63. Diclofenac Acyl Glucuronide beta-glucuronidase
   Diclofenac Acyl Glucuronide + H2O => Diclofenac + D-glucuronate + H+  (cytosol)
   Genes: 765077.3.1477_56.peg

64. Di-N-Desethylamiodarone Glucuronide Conjugate (DDEA_Glc) beta-glucuronidase
   Di-N-Desethylamiodarone Glucuronide Conjugate (DDEA_Glc) + H2O => Di-N-Desethylamiodarone (DDEA) + D-glucuronate  (cytosol)
   Genes: 765077.3.1477_56.peg

65. Desmethylastemozole Glucuronide beta-glucuronidase
   Desmethylastemozole Glucuronide + H2O => Desmethylastemizole + D-glucuronate  (cytosol)
   Genes: 765077.3.1477_56.peg

66. Cytidine Deaminase (Gemcitabine)
   Gemcitabine + H2O + H+ => 2,2-Difluorodeoxyuridine + Ammonium  (cytosol)
   Genes: 765077.3.855.peg

67. Digoxin 16-Glucuronide beta-glucuronidase
   Digoxin 16-Glucuronide + H2O => Digoxin + D-glucuronate + H+  (cytosol)
   Genes: 765077.3.1477_56.peg

68. Deleobuvir Glucuronide beta-glucuronidase
   Deleobuvir Glucuronide + H2O => Deleobuvir + D-glucuronate + 2 H+  (cytosol)
   Genes: 765077.3.1477_56.peg

69. Donepezil Metabolite M11 beta-glucuronidase
   Donepezil Metabolite M11 + H2O => 6-O-Desmethyldonepezil + D-glucuronate  (cytosol)
   Genes: 765077.3.1477_56.peg

70. Donepezil Metabolite M12 beta-glucuronidase
   Donepezil Metabolite M12 + H2O => 5-O-Desmethyl Donepezil + D-glucuronate  (cytosol)
   Genes: 765077.3.1477_56.peg

71. Donepezil Metabolite M13 beta-glucuronidase
   Donepezil Metabolite M13 + H2O => Donepezil Metabolite M9 + D-glucuronate  (cytosol)
   Genes: 765077.3.1477_56.peg

72. Donepezil Metabolite M14 beta-glucuronidase
   Donepezil Metabolite M14 + H2O => Donepezil Metabolite M9 + D-glucuronate  (cytosol)
   Genes: 765077.3.1477_56.peg

73. Etravarine Dihydroxylated Glucuronide beta-glucuronidase
   Etravarine Dihydroxylated Glucuronide + H2O => Etravarine Dihydroxylated (M4, M5, M6) + D-glucuronate + H+  (cytosol)
   Genes: 765077.3.1477_56.peg

74. Dihydroxyvoriconazole Glucuronide beta-glucuronidase
   Dihydroxyvoriconazole Glucuronide + H2O => Dihydroxyvoriconazole + D-glucuronate + H+  (cytosol)
   Genes: 765077.3.1477_56.peg

75. Dextrorphan O-Glucuronide beta-glucuronidase
   Dextrorphan O-Glucuronide + H2O => Dextrorphan + D-glucuronate + H+  (cytosol)
   Genes: 765077.3.1477_56.peg

76. Efavirenz Glucuronide beta-glucuronidase
   Efavirenz Glucuronide + H2O => Efavirenz + D-glucuronate + H+  (cytosol)
   Genes: 765077.3.1477_56.peg

77. Eltrombopag Glucuronide (M2) beta-glucuronidase
   Eltrombopag Glucuronide (M2) + H2O => Eltrombopag + D-glucuronate + H+  (cytosol)
   Genes: 765077.3.1477_56.peg

78. Eltrombopag M4 (Glucuronide Conjugate) beta-glucuronidase
   Eltrombopag M4 (Glucuronide Conjugate) + H2O => D-glucuronate + H+ + Sb_Y (Intermediate Of M4)  (cytosol)
   Genes: 765077.3.1477_56.peg

79. Estradiol-17-glucuronide beta-glucuronidase
   17beta-estradiol 3-glucosiduronic acid + H2O => Estradiol c + D-glucuronate + H+  (cytosol)
   Genes: 765077.3.1477_56.peg

80. Estriol-16-glucuronide beta-glucuronidase
   16-Glucuronide-estriol + H2O => Estriol c + D-glucuronate + H+  (cytosol)
   Genes: 765077.3.1477_56.peg

81. Estrone-3-glucuronide beta-glucuronidase
   estrone 3-glucosiduronic acid + H2O => Estrone cytosol + D-glucuronate + H+  (cytosol)
   Genes: 765077.3.1477_56.peg

82. Ezetimibe Glucuronide beta-glucuronidase
   Ezetimibe Glucuronide + H2O => Ezetimibe + D-glucuronate  (cytosol)
   Genes: 765077.3.1477_56.peg

83. fluvstatin-glucuronide beta-glucuronidase
   fluvstatin-glucuronide + H2O => fluvastatin + D-glucuronate  (cytosol)
   Genes: 765077.3.1477_56.peg

84. des-isopropyl-dihydro-fluvastatin-tetranor-glucuronide beta-glucuronidase
   des-isopropyl-dihydro-fluvastatin-tetranor-glucuronide + H2O => des-isopropyl-dihydro-fluvastatin-tetranor + D-glucuronate  (cytosol)
   Genes: 765077.3.1477_56.peg

85. Galantamine Glucuronide beta-glucuronidase
   Galantamine Glucuronide + H2O => D-glucuronate + Galantamine  (cytosol)
   Genes: 765077.3.1477_56.peg

86. Gemfibrozil 1-O-Beta-Glucuronide beta-glucuronidase
   Gemfibrozil 1-O-Beta-Glucuronide + H2O => D-glucuronate + Gemfibrozil + H+  (cytosol)
   Genes: 765077.3.1477_56.peg

87. M3 Glucuronide beta-glucuronidase
   M3 Glucuronide + H2O => D-glucuronate + Gemfibrozil M3 (Benzoic Acid Metabolite) + H+  (cytosol)
   Genes: 765077.3.1477_56.peg

88. M2 Glucuronide beta-glucuronidase
   M2 Glucuronide + H2O => D-glucuronate + Gemfibrozil M2 (Benzyl Alcohol Metabolite) + H+  (cytosol)
   Genes: 765077.3.1477_56.peg

89. M1 Glucuronide beta-glucuronidase
   M1 Glucuronide + H2O => D-glucuronate + Gemfibrozil M1 (4-Ring Hydroxylated Metabolite) + H+  (cytosol)
   Genes: 765077.3.1477_56.peg

90. glucuronide-thiomethyl-acetaminophen conjugate beta-glucuronidase
   glucuronide-thiomethyl-acetaminophen conjugate + H2O => D-glucuronate + thiomethyl-conjugate-acetaminophen  (cytosol)
   Genes: 765077.3.1477_56.peg

91. Hesperetin 3 7-Diglucuronide beta-glucuronidase
   H2O + Hesperetin 3,7-Diglucuronide => D-glucuronate + Hesperetin 7-O-Glucuronide (Aglycone Of Hesperidin)  (cytosol)
   Genes: 765077.3.1477_56.peg

92. Hesperetin 7-O-Glucuronide (Aglycone Of Hesperidin) beta-glucuronidase
   H2O + Hesperetin 7-O-Glucuronide (Aglycone Of Hesperidin) => D-glucuronate + Hesperetin  (cytosol)
   Genes: 765077.3.1477_56.peg

93. Hesperetin 3 7-Diglucuronide beta-glucuronidase
   H2O + Hesperetin 3,7-Diglucuronide => D-glucuronate + Hesperetin 3-O-Glucuronide (Aglycone Of Hesperidin)  (cytosol)
   Genes: 765077.3.1477_56.peg

94. Hesperetin 3-O-Glucuronide (Aglycone Of Hesperidin) beta-glucuronidase
   H2O + Hesperetin 3-O-Glucuronide (Aglycone Of Hesperidin) => D-glucuronate + Hesperetin  (cytosol)
   Genes: 765077.3.1477_56.peg

95. Hesperetin 3-O-Glucuronide 7-Sulfate beta-glucuronidase
   H2O + Hesperetin 3-O-Glucuronide 7-Sulfate => D-glucuronate + H+ + Hesperetin 7-O-Sulfate  (cytosol)
   Genes: 765077.3.1477_56.peg

96. Hesperetin 7-O-Glucuronide 3-Sulfate beta-glucuronidase
   H2O + Hesperetin 7-O-Glucuronide 3-Sulfate => D-glucuronate + H+ + Hesperetin 3-O-Sulfate  (cytosol)
   Genes: 765077.3.1477_56.peg

97. ibuprofen acyl glucuronide beta-glucuronidase
   H2O + ibuprofen acyl glucuronide => D-glucuronate + H+ + ibuprofen-S  (cytosol)
   Genes: 765077.3.1477_56.peg

98. Indomethacin Glucuronide beta-glucuronidase
   H2O + Indomethacin Glucuronide => D-glucuronate + H+ + Indomethacin  (cytosol)
   Genes: 765077.3.1477_56.peg

99. Indanyl Glucuronide M1 beta-glucuronidase
   H2O + Indanyl Glucuronide M1 => D-glucuronate + H+ + Indinavir  (cytosol)
   Genes: 765077.3.1477_56.peg

100. Isosorbide 5-Mononitrate 2-Beta-D-Glucuronide beta-glucuronidase
   H2O + Isosorbide 5-Mononitrate 2-Beta-D-Glucuronide => D-glucuronate + Isosorbide 5-Mononitrate  (cytosol)
   Genes: 765077.3.1477_56.peg

101. Ketoprofen Glucuronide beta-glucuronidase
   H2O + Ketoprofen Glucuronide => D-glucuronate + H+ + Ketoprofen (2-(3-Benzoylphenyl)Propionic Acid)  (cytosol)
   Genes: 765077.3.1477_56.peg

102. Losartan-N1-glucuronide beta-glucuronidase
   H2O + Losartan-N1-glucuronide => D-glucuronate + H+ + Losartan  (cytosol)
   Genes: 765077.3.1477_56.peg

103. Losartan-M4 (glucuronide derivative) beta-glucuronidase
   H2O + Losartan-M4 (glucuronide derivative) => D-glucuronate + H+ + Losartan-E3174/ losartan-M6  (cytosol)
   Genes: 765077.3.1477_56.peg

104. Losartan-N2-glucuronide / Losartan-M7 beta-glucuronidase
   H2O + Losartan-N2-glucuronide / Losartan-M7 => D-glucuronate + H+ + Losartan  (cytosol)
   Genes: 765077.3.1477_56.peg

105. Midazolam-glucuronide beta-glucuronidase
   H2O + Midazolam-Glucuronide => D-glucuronate + H+ + Midazolam  (cytosol)
   Genes: 765077.3.1477_56.peg

106. Midazolam Glucuronide beta-glucuronidase
   H2O + Midazolam Glucuronide => D-glucuronate + Midazolam  (cytosol)
   Genes: 765077.3.1477_56.peg

107. Misonidazole Glucuronide beta-glucuronidase
   H2O + Misonidazole Glucuronide => D-glucuronate + Misonidazole  (cytosol)
   Genes: 765077.3.1477_56.peg

108. Morphine 3-Glucuronide beta-glucuronidase
   H2O + Morphine 3-Glucuronide => D-glucuronate + H+ + Morphine  (cytosol)
   Genes: 765077.3.1477_56.peg

109. Morphine 6-Glucuronide beta-glucuronidase
   H2O + Morphine 6-Glucuronide => D-glucuronate + H+ + Morphine  (cytosol)
   Genes: 765077.3.1477_56.peg

110. Metronidazole Beta-D-Glucuronide beta-glucuronidase
   H2O + Metronidazole Beta-D-Glucuronide => D-glucuronate + Metronidazole  (cytosol)
   Genes: 765077.3.1477_56.peg

111. Nisoldipine (M5) Glucuronide beta-glucuronidase
   H2O + Nisoldipine (M5) Glucuronide => D-glucuronate + H+ + Nisoldipine (M5)  (cytosol)
   Genes: 765077.3.1477_56.peg

112. Norverapamil Glucuronide beta-glucuronidase
   H2O + H+ + Norverapamil Glucuronide => D-glucuronate + Norverapamil  (cytosol)
   Genes: 765077.3.1477_56.peg

113. N-Hydroxylated Phenacetin Glucuronide beta-glucuronidase
   N-Hydroxylated Phenacetin Glucuronide + H2O => N-Hydroxylated Phenacetin + D-glucuronate  (cytosol)
   Genes: 765077.3.1477_56.peg

114. O-Desmethylepigalantamine Glucuronide beta-glucuronidase
   H2O + O-Desmethylepigalantamine Glucuronide => D-glucuronate + O-Desmethylepigalantamine  (cytosol)
   Genes: 765077.3.1477_56.peg

115. O-Desmethylgalantamine Glucuronide beta-glucuronidase
   H2O + O-Desmethylgalantamine Glucuronide => D-glucuronate + O-Desmethylgalantamine  (cytosol)
   Genes: 765077.3.1477_56.peg

116. Etravarine Monohydroxylated Glucuronide (M7) beta-glucuronidase
   H2O + Etravarine Monohydroxylated Glucuronide (M7) => D-glucuronate + H+ + Etravarine Monohydroxylated (M1, M2, M3)  (cytosol)
   Genes: 765077.3.1477_56.peg

117. Phenobarbital O-Glucuronide beta-glucuronidase
   H2O + Phenobarbital O-Glucuronide => D-glucuronate + P-Hydroxyphenobarbital  (cytosol)
   Genes: 765077.3.1477_56.peg

118. 3-(3-Hydroxyphenyl)Propionate Glucuronide beta-glucuronidase
   H2O + 3-(3-Hydroxyphenyl)Propionate Glucuronide => D-glucuronate + p-hydroxyphenylpropionic acid  (cytosol)
   Genes: 765077.3.1477_56.peg

119. Phenacetin Glucuronide beta-glucuronidase
   H2O + Phenacetin Glucuronide => N-Hydroxylated Phenacetin + D-glucuronate  (cytosol)
   Genes: 765077.3.1477_56.peg

120. Probenecid Acyl Beta-D-Glucuronide beta-glucuronidase
   H2O + Probenecid Acyl Beta-D-Glucuronide => D-glucuronate + H+ + Probenecid  (cytosol)
   Genes: 765077.3.1477_56.peg

121. Prontosil Glucuronide beta-glucuronidase
   H2O + Prontosil Glucuronide => D-glucuronate + Prontosil  (cytosol)
   Genes: 765077.3.1477_56.peg

122. Propranolol Glucuronide beta-glucuronidase
   H2O + Propranolol Glucuronide => D-glucuronate + Propranolol  (cytosol)
   Genes: 765077.3.1477_56.peg

123. Paroxetine Mii Glucuronide beta-glucuronidase
   H2O + Paroxetine Mii Glucuronide => D-glucuronate + H+ + Paroxetine Mii  (cytosol)
   Genes: 765077.3.1477_56.peg

124. Paroxetine Mi Glucuronide beta-glucuronidase
   H2O + Paroxetine Mi Glucuronide => D-glucuronate + H+ + Paroxetine Mi  (cytosol)
   Genes: 765077.3.1477_56.peg

125. pitavastatin-glucuronide beta-glucuronidase
   2 H2O + pitavastatin-glucuronide => 2 D-glucuronate + 2 H+ + pitavastatin  (cytosol)
   Genes: 765077.3.1477_56.peg

126. pravastatin glucuronide beta-glucuronidase
   H2O + pravastatin glucuronide => D-glucuronate + pravastatin  (cytosol)
   Genes: 765077.3.1477_56.peg

127. Lactam N-Glucuronide Of R406 beta-glucuronidase
   H2O + Lactam N-Glucuronide Of R406 => D-glucuronate + H+ + R406  (cytosol)
   Genes: 765077.3.1477_56.peg

128. Glucuronide R529 beta-glucuronidase
   H2O + Glucuronide R529 => D-glucuronate + H+ + R529  (cytosol)
   Genes: 765077.3.1477_56.peg

129. Regorafenib-glucuronide beta-glucuronidase
   H2O + regorafenib-N-ß-glucuronide => D-glucuronate + H+ + Regorafenib  (cytosol)
   Genes: 765077.3.1477_56.peg

130. Repaglinide Acyl-Beta-D-Glucuronide beta-glucuronidase
   H2O + Repaglinide Acyl-Beta-D-Glucuronide => D-glucuronate + H+ + Repaglinide  (cytosol)
   Genes: 765077.3.1477_56.peg

131. SKF 104557 Carbamyl Glucuronide beta-glucuronidase
   H2O + SKF 104557 Carbamyl Glucuronide => CO2 + D-glucuronate + H+ + SKF 104557 (N-Despropyl Ropinirole)  (cytosol)
   Genes: 765077.3.1477_56.peg

132. SKF 96990 Glucuronide beta-glucuronidase
   H2O + SKF 96990 Glucuronide => D-glucuronate + SKF 96990  (cytosol)
   Genes: 765077.3.1477_56.peg

133. SKF 89124 Glucuronide beta-glucuronidase
   H2O + SKF 89124 Glucuronide => D-glucuronate + Hydroxy Ropinirole  (cytosol)
   Genes: 765077.3.1477_56.peg

134. rosuvastatin-glucuronide beta-glucuronidase
   2 H2O + rosuvastatin-glucuronide => 2 D-glucuronate + 2 H+ + rosuvastatin  (cytosol)
   Genes: 765077.3.1477_56.peg

135. R-6-Hydroxywarfarin Glucuronate beta-glucuronidase
   R-6-Hydroxywarfarin Glucuronate + H2O => R-6-Hydroxywarfarin + D-glucuronate + 2 H+  (cytosol)
   Genes: 765077.3.1477_56.peg

136. R-7-Hydroxy Warfarin Glucuronate beta-glucuronidase
   R-7-Hydroxy Warfarin Glucuronate + H2O => R-7-Hydroxywarfarin + D-glucuronate + 2 H+  (cytosol)
   Genes: 765077.3.1477_56.peg

137. R-8-Hydroxywarfarin Glucuronate beta-glucuronidase
   R-8-Hydroxywarfarin Glucuronate + H2O => R-8-Hydroxywarfarin + D-glucuronate + 2 H+  (cytosol)
   Genes: 765077.3.1477_56.peg

138. SCH 488128 beta-glucuronidase
   H2O + SCH 488128 => Ezetimibe + D-glucuronate  (cytosol)
   Genes: 765077.3.1477_56.peg

139. SCH 57871 Glucuronide beta-glucuronidase
   H2O + SCH 57871 Glucuronide => D-glucuronate + SCH 57871  (cytosol)
   Genes: 765077.3.1477_56.peg

140. Nw 1689 Acyl Glucuronide beta-glucuronidase
   H2O + Nw 1689 Acyl Glucuronide => D-glucuronate + H+ + Nw 1689 (N-Dealkylated Safinamide)  (cytosol)
   Genes: 765077.3.1477_56.peg

141. Sulfathiazole Glucuronide beta-glucuronidase
   H2O + Sulfathiazole Glucuronide => D-glucuronate + Sulfathiazole  (cytosol)
   Genes: 765077.3.1477_56.peg

142. simvastatin-acyl-glucuronide beta-glucuronidase
   H2O + simvastatin-acyl-glucuronide => D-glucuronate + H+ + simvastatin dihydroxy acid form  (cytosol)
   Genes: 765077.3.1477_56.peg

143. 2-Sulfamoylacetylphenol Glucuronide beta-glucuronidase
   H2O + 2-Sulfamoylacetylphenol Glucuronide => D-glucuronate + H+ + 2-Sulfamoylacetylphenol  (cytosol)
   Genes: 765077.3.1477_56.peg

144. SN38 glucuronide beta-glucuronidase
   H2O + SN38 glucuronide => D-glucuronate + H+ + SN-38  (cytosol)
   Genes: 765077.3.1477_56.peg

145. Sulfinpyrazone Glucuronide beta-glucuronidase
   H2O + Sulfinpyrazone Glucuronide => D-glucuronate + Sulfinpyrazone  (cytosol)
   Genes: 765077.3.1477_56.peg

146. Sulfinpyrazone Sulfone Glucuronide beta-glucuronidase
   H2O + Sulfinpyrazone Sulfone Glucuronide => D-glucuronate + Sulfinpyrazone Sulfone  (cytosol)
   Genes: 765077.3.1477_56.peg

147. Sitagliptin M3 (Ether Glucuronide Conjugate Of A Hydroxylated Derivative) beta-glucuronidase
   H2O + Sitagliptin M3 (Ether Glucuronide Conjugate Of A Hydroxylated Derivative) => D-glucuronate + Sitagliptin  (cytosol)
   Genes: 765077.3.1477_56.peg

148. Sitagliptin M4 (N-Carbomyl Glucuronide Conjugate) beta-glucuronidase
   H2O + H+ + Sitagliptin M4 (N-Carbomyl Glucuronide Conjugate) => CO2 + D-glucuronate + Sitagliptin  (cytosol)
   Genes: 765077.3.1477_56.peg

149. S-4-Hydroxywarfarin Glucuronate beta-glucuronidase
   S-4-Hydroxywarfarin Glucuronate + H2O => S-4-Hydroxywarfarin + D-glucuronate + 2 H+  (cytosol)
   Genes: 765077.3.1477_56.peg

150. S-6-Hydroxywarfarin Glucuronate beta-glucuronidase
   S-6-Hydroxywarfarin Glucuronate + H2O => S-6-Hydroxywarfarin + D-glucuronate + 2 H+  (cytosol)
   Genes: 765077.3.1477_56.peg

151. N-(2-Methyl-3-Chlorophenyl)-Anthranilic Acid beta-glucuronidase
   H2O + N-(2-Methyl-3-Chlorophenyl)-Anthranilic Acid => D-glucuronate + H+ + Tolfenamic Acid  (cytosol)
   Genes: 765077.3.1477_56.peg

152. Troglitazone Glucuronide beta-glucuronidase
   H2O + Troglitazone Glucuronide => D-glucuronate + Troglitazone  (cytosol)
   Genes: 765077.3.1477_56.peg

153. N-(2-Hydroxymethyl-3-Chlorophenyl)-Anthranilic Acid beta-glucuronidase
   H2O + N-(2-Hydroxymethyl-3-Chlorophenyl)-Anthranilic Acid => D-glucuronate + H+ + Tolfenamic Acid 2  (cytosol)
   Genes: 765077.3.1477_56.peg

154. N-(2-Hydroxymethyl-3-Chloro-4-Hydroxyphenyl)-Anthranilic Acid beta-glucuronidase
   H2O + N-(2-Hydroxymethyl-3-Chloro-4-Hydroxyphenyl)-Anthranilic Acid => D-glucuronate + H+ + Tolfenamic Acid 2A  (cytosol)
   Genes: 765077.3.1477_56.peg

155. N-(2-Formyl-3-Chlorophenyl) Anthranilic Acid beta-glucuronidase
   H2O + N-(2-Formyl-3-Chlorophenyl) Anthranilic Acid => D-glucuronate + H+ + Tolfenamic Acid 3  (cytosol)
   Genes: 765077.3.1477_56.peg

156. Tolfenamic Acid M4A beta-glucuronidase
   H2O + Tolfenamic Acid M4A => D-glucuronate + H+ + Tolfenamic Acid 1A  (cytosol)
   Genes: 765077.3.1477_56.peg

157. N-(2-Methyl-3- Chloro-4-Hydroxyphenyl)-Anthranilic Acid beta-glucuronidase
   H2O + N-(2-Methyl-3- Chloro-4-Hydroxyphenyl)-Anthranilic Acid => D-glucuronate + H+ + Tolfenamic Acid 1A  (cytosol)
   Genes: 765077.3.1477_56.peg

158. Tolfenamic Acid M5A beta-glucuronidase
   H2O + Tolfenamic Acid M5A => D-glucuronate + Tolfenamic Acid 1B  (cytosol)
   Genes: 765077.3.1477_56.peg

159. Tolfenamic Acid M5B beta-glucuronidase
   H2O + Tolfenamic Acid M5B => D-glucuronate + N-(2-Methyl-3-Chloro-5-Hydroxyphenyl)-Anthranilic Acid  (cytosol)
   Genes: 765077.3.1477_56.peg

160. N-(2-Methyl-3-Chloro-5-Hydroxyphenyl)-Anthranilic Acid beta-glucuronidase
   H2O + N-(2-Methyl-3-Chloro-5-Hydroxyphenyl)-Anthranilic Acid => D-glucuronate + H+ + Tolfenamic Acid 1B  (cytosol)
   Genes: 765077.3.1477_56.peg

161. N-(2-Carboxy-3-Chlorophenyl)-Anthranilic Acid beta-glucuronidase
   H2O + N-(2-Carboxy-3-Chlorophenyl)-Anthranilic Acid => D-glucuronate + H+ + Tolfenamic Acid 4  (cytosol)
   Genes: 765077.3.1477_56.peg

162. N-(2-Methyl-3-Chloro-4-Metoxyphenyl)-Anthranilic Acid beta-glucuronidase
   H2O + N-(2-Methyl-3-Chloro-4-Metoxyphenyl)-Anthranilic Acid => D-glucuronate + H+ + Tolfenamic Acid 1X  (cytosol)
   Genes: 765077.3.1477_56.peg

163. Telmisartan Glucuronide beta-glucuronidase
   H2O + Telmisartan Glucuronide => D-glucuronate + H+ + Telmisartan  (cytosol)
   Genes: 765077.3.1477_56.peg

164. Tolcapone N-Acetyl Amino Glucuronide beta-glucuronidase
   H2O + Tolcapone N-Acetyl Amino Glucuronide => D-glucuronate + Tolcapone N-Acetyl Amino Metabolite  (cytosol)
   Genes: 765077.3.1477_56.peg

165. Tolcapone Amine Glucuronide beta-glucuronidase
   H2O + Tolcapone Amine Glucuronide => D-glucuronate + Tolcapone Amine Derivative  (cytosol)
   Genes: 765077.3.1477_56.peg

166. Tolcapone 3-Beta-D-Glucuronide beta-glucuronidase
   H2O + Tolcapone 3-Beta-D-Glucuronide => D-glucuronate + Tolcapone  (cytosol)
   Genes: 765077.3.1477_56.peg

167. Tempol 1-O-Glucuronide And 4-O-Glucoside beta-glucuronidase
   H2O + Tempol 1-O-Glucuronide And 4-O-Glucoside => D-glucuronate + H+ + Tempol 4-O-Glucoside  (cytosol)
   Genes: 765077.3.1477_56.peg

168. Tempol 4-O-Glucuronide beta-glucuronidase
   H2O + Tempol 4-O-Glucuronide => D-glucuronate + H+ + Tempol Hydroxylamine  (cytosol)
   Genes: 765077.3.1477_56.peg

169. thiomethyl-sulphoxide-acetaminophen-glucuronide beta-glucuronidase
   H2O + thiomethyl-sulphoxide-acetaminophen-glucuronide => D-glucuronate + thiomethyl-sulphoxide-conjugate-acetaminophen  (cytosol)
   Genes: 765077.3.1477_56.peg

170. Eltrombopag M3 (Glucuronide Conjugate) beta-glucuronidase
   2 S-Adenosyl-L-homocysteine + Eltrombopag M3 (Glucuronide Conjugate) + 4 H+ + 2 NADH => 2 S-Adenosyl-L-methionine + D-glucuronate + 2 NAD+ + Sb-611855 (Intermediate Of M3)  (cytosol)
   Genes: 765077.3.1477_56.peg

171. glucuronide-conjugate of 3-methoxy-acetaminophen beta-glucuronidase
   S-Adenosyl-L-methionine + glucuronide-conjugate of 3-methoxy-acetaminophen + H2O => 3-methoxy-acetaminophen + S-Adenosyl-L-homocysteine + D-glucuronate + H+  (cytosol)
   Genes: 765077.3.1477_56.peg

Subsystem: Drug metabolism